One subsystem of Oscillatoria-nigro-viridis (paromita98/RECONSTRUCTION-OF-GENOME-SCALE-METABOLIC-MODEL), a genome-scale metabolic model of an organism or community that the file does not name: 9 reactions and 5 genes.

- H2O + O2 + Glycine => NH3 + H2O2 + Glyoxalate in the cytosol. glycine:oxygen oxidoreductase (deaminating) (EC 1.4.3.3, 1.4.3.19), no gene assigned. KEGG R00366; MetaNetX MNXR100352.
- H2O + O2 + D-Alanine => NH3 + Pyruvate + H2O2 in the cytosol. D-alanine:oxygen oxidoreductase (deaminating) (EC 1.4.3.3, 1.4.3.19), no gene assigned. KEGG R05861; MetaNetX MNXR97134.
- H+ + Pyruvate + Glyceraldehyde3-phosphate => CO2 + 1-deoxy-D-xylulose5-phosphate in the cytosol. 1-Deoxy-D-xylulose-5-phosphate pyruvate-lyase (carboxylating) (EC 2.2.1.7, 4.1.3.37), encoded by NC_019729_1_4121925_4123823. KEGG R05636; MetaNetX MNXR97831.
- 1-deoxy-D-xylulose5-phosphate + Iminoglycine + C-terminal Gly-NH-CH(2)-C(O)SH residue => 2 H2O + (2R,5Z)-4-methyl-5-[2-(phosphonatooxy)ethylidene]-2,5-dihydro-1,3-thiazole-2-carboxylate + C-terminal Gly-Gly residue in the cytosol. thiazole synthase (EC 2.8.1.10), encoded by NC_019729_1_4085311_4086093.
- H2O + O2 + Sarcosine => H2O2 + Glyoxalate + Methanamine in the cytosol. sarcosine:oxygen oxidoreductase (deaminating) (EC 1.4.3.3, 1.4.3.19), no gene assigned. KEGG R05862; MetaNetX MNXR109895.
- H2O + O2 + N-Ethylglycine => H2O2 + Glyoxalate + Ethylamine in the cytosol. N-ethylglycine:oxygen oxidoreductase (deaminating) (EC 1.4.3.3, 1.4.3.19), no gene assigned. KEGG R05863; MetaNetX MNXR109896.
- O2 + Glycine => H+ + H2O2 + Iminoglycine in the cytosol. glycine oxidase (EC 1.4.3.3, 1.4.3.19), no gene assigned.
- L-Cysteine + a [ThiI sulfur-carrier protein]-L-cysteine => L-Alanine + a ThiI persulfide in the cytosol. RXN-9787 (EC 2.8.1.7), encoded by NC_019729_1_1604450_1603296 or NC_019729_1_2178272_2177136 or NC_019729_1_3831636_3830422.
- 2 Reducedferredoxin + a ThiI persulfide + Adenylated-ThiS-Proteins => AMP + 2 Oxidizedferredoxin + a [ThiI sulfur-carrier protein]-L-cysteine + C-terminal Gly-NH-CH(2)-C(O)SH residue in the cytosol. RXN-9788 (EC 2.8.1.7), encoded by NC_019729_1_1604450_1603296 or NC_019729_1_2178272_2177136 or NC_019729_1_3831636_3830422.

Subsystem: thiazole component of thiamine diphosphate biosynthesis II